One subsystem of EMBL GEMs Burkholderia cepacia ATCC 25416 UCB 717, a genome-scale metabolic model of Burkholderia cepacia ATCC 25416 UCB 717: 5 reactions and 5 genes.
The model file names no subsystems; reactions are grouped by the subsystem or pathway that their identifiers have in BiGG, VMH, KEGG or MetaCyc, so a group may be only a fragment of its pathway.

1. Nicotinate-mononucleotide adenylyltransferase, EC 6.3.5.1
   ATP + Deamino-NAD+ + L-Glutamine + H2O -> AMP + L-Glutamate + H+ + NAD+ + Diphosphate  (cytosol)
   Genes: WP_027786756.1 or WP_027788354.1 or WP_027790533.1

2. NMN synthetase, EC 2.4.2.12
   H+ + Nicotinamide + 5-Phospho-alpha-D-ribose 1-diphosphate -> NMN + Diphosphate  (cytosol)
   Genes: WP_027789548.1

3. Nicotinamide ribonucleotide phosphohydrolase, EC 3.1.3.5
   H2O + NMN -> Phosphate + N Ribosylnicotinamide C11H15N2O5  (cytosol)
   Genes: WP_027789794.1

4. Nicotinate D-ribonucleotide synthase (ATP), EC 2.7.1.173
   ATP + Nicotinate D-ribonucleoside -> ADP + H+ + Nicotinate D-ribonucleotide  (cytosol)
   Genes: WP_027789794.1

5. 5'-nucleotidase, EC 3.1.3.5
   H2O + Nicotinate D-ribonucleotide -> Phosphate + Nicotinate D-ribonucleoside  (cytosol)

Genes: WP_027786756.1, WP_027788354.1, WP_027790533.1, WP_027789794.1, WP_027789548.1

Subsystem: NAD Metabolism